One subsystem of SRR9205543.asm1 (Gibbons-Lab/2021_microbiome_course_data), a genome-scale metabolic model of an organism or community that the file does not name: 4 reactions and 2 genes.
The model file names no subsystems; reactions are grouped by the subsystem or pathway that their identifiers have in BiGG, VMH, KEGG or MetaCyc, so a group may be only a fragment of its pathway.

- Cadmium [cytosol] + H+ [periplasm] → Cadmium [extracellular space] + H+ [cytosol]. Cadmium  Cd2  transport out via proton antiport  cytosolexternal, encoded by k141_15_56 and k141_59_13.
- Cadmium [periplasm] + H+ [periplasm] → Cadmium [extracellular space] + H+ [cytosol]. Cadmium  Cd2  transport out via proton antiport  periplasmexternal, encoded by k141_15_56 and k141_59_13.
- H+ [periplasm] + Zinc [cytosol] → H+ [cytosol] + Zinc [extracellular space]. Zinc  Zn2  transport out via proton antiport  cytosolexternal, encoded by k141_15_56 and k141_59_13.
- H+ [periplasm] + Zinc [periplasm] → H+ [cytosol] + Zinc [extracellular space]. Zinc  Zn2  transport out via proton antiport  periplasmexternal, encoded by k141_15_56 and k141_59_13.

Genes: k141_15_56, k141_59_13

Subsystem: Heavy Metal Tolerance